RNA polymerase - Undibacterium sp. YM2
KEGG pathway uny03020
Organism: Undibacterium sp. YM2 (Prokaryotes > Bacteria > Betaproteobacteria > Undibacterium)
The steps and any description are KEGG's general ones. This genome's genes are matched to them by orthology.
Only part of this genome's gene assignments is listed here.
Class: Genetic Information Processing > Transcription

[Genes]
rpoA (UNDYM_0446): DNA-directed RNA polymerase subunit alpha [K03040; EC 2.7.7.6]
rpoB (UNDYM_0319): DNA-directed RNA polymerase subunit beta [K03043; EC 2.7.7.6]
rpoC (UNDYM_0320): DNA-directed RNA polymerase subunit beta' [K03046; EC 2.7.7.6]
rpoZ (UNDYM_2267): DNA-directed RNA polymerase subunit omega [K03060; EC 2.7.7.6]
